Pathway: Naphthalene degradation - Cutibacterium acnes HL096PA1
KEGG pathway pach00626
Organism: Cutibacterium acnes HL096PA1 (Prokaryotes > Bacteria > Actinomycetota > Cutibacterium)
Projected from a reference pathway through KEGG orthologs, so not all of it need apply to this organism.
Class: Metabolism > Xenobiotics biodegradation and metabolism

[Reactions]
- 1-Hydroxymethylnaphthalene => 1-Naphthaldehyde. 1-Hydroxymethylnaphthalene + NAD+ <=> 1-Naphthaldehyde + NADH + H+ (R06917, EC 1.1.1.1). Catalysed by alcohol dehydrogenase, propanol-preferring: PAGK_0559.
- (2-Naphthyl)methanol => 2-Naphthaldehyde. (2-Naphthyl)methanol + NAD+ <=> 2-Naphthaldehyde + NADH + H+ (R06927, EC 1.1.1.1). Catalysed by alcohol dehydrogenase, propanol-preferring: PAGK_0559.
